One subsystem of blankName (saracardoso/Metabolic_Models), a genome-scale metabolic model of Homo sapiens: 47 reactions and 53 genes.

1. MAR04111, EC 1.1.1.42
   H+ + oxalosuccinate -> AKG + CO2  (cytosol)
   Genes: IDH1 or IDH2
   Evidence: PMID 16489927, 9866202
   KEGG R00268; MetaNetX MNXR105305

2. MAR04112, EC 1.1.1.42
   H+ + oxalosuccinate -> AKG + CO2  (mitochondria)
   Genes: IDH1 or IDH2
   Evidence: PMID 16489927, 9866202
   KEGG R00268; MetaNetX MNXR105305

3. MAR04209, EC 1.2.4.2
   AKG + H+ + thiamin-PP -> 3-carboxy-1-hydroxypropyl-ThPP + CO2  (mitochondria)
   Genes: OGDH or DHTKD1 or OGDHL
   Evidence: PMID 10676873, 3207422
   KEGG R00621; MetaNetX MNXR105310

4. MAR06413, EC 1.2.4.2
   3-carboxy-1-hydroxypropyl-ThPP + lipoamide -> S-succinyldihydrolipoamide + thiamin-PP  (mitochondria)
   Genes: OGDH or DHTKD1 or OGDHL
   Evidence: PMID 10676873
   KEGG R03316; MetaNetX MNXR105357, MNXR108089

5. MAR06414, EC 2.3.1.61
   CoA + S-succinyldihydrolipoamide <-> dihydrolipoamide + succinyl-CoA  (mitochondria)
   Genes: DLST
   Evidence: PMID 8076640, 9620315
   KEGG R02570; MetaNetX MNXR107585, MNXR95656

6. MAR03787, EC 2.8.3.5
   acetoacetate + succinyl-CoA -> acetoacetyl-CoA + succinate  (mitochondria)
   Genes: OXCT1 or OXCT2
   Evidence: PMID 8751852
   Rhea 25481, 25480; KEGG R00410; MetaNetX MNXR102148 Closed in the default model.

7. MAR04147, EC 6.2.1.4
   CoA + GTP + succinate <-> GDP + Pi + succinyl-CoA  (mitochondria)
   Genes: (SUCLG1 and SUCLG2) or (SUCLA2 and SUCLG1)
   Evidence: PMID 2943604, 3422742, 3956747, 9765291
   Rhea 22123, 22120; KEGG R00432; MetaNetX MNXR104637

8. MAR04152, EC 6.2.1.5
   ADP + Pi + succinyl-CoA <-> ATP + CoA + succinate  (mitochondria)
   Genes: (SUCLG1 and SUCLG2) or (SUCLA2 and SUCLG1)
   Evidence: PMID 2943604, 3956747, 9765291
   Rhea 17664, 17661; KEGG R00405; MetaNetX MNXR104635

9. MAR04652, EC 1.3.5.1
   fumarate + ubiquinol <-> succinate + ubiquinone  (mitochondria)
   Genes: SDHA and SDHB and SDHC and SDHD
   Evidence: PMID 2843227
   KEGG R02164; MetaNetX MNXR107340

10. MAR08743, EC 1.3.5.1
   FADH2 + fumarate <-> FAD + succinate  (mitochondria)
   Genes: SDHA and SDHB and SDHC and SDHD
   KEGG R00408; MetaNetX MNXR99636

11. MAR05297, EC 1.2.4.2
   AKG + CoA + NAD+ -> CO2 + NADH + succinyl-CoA  (mitochondria)
   Genes: DLD and OGDH and DLST
   Evidence: PMID 18004749, 18206986, 3207422
   KEGG R08549; MetaNetX MNXR95655

12. MAR06411, EC 1.2.4.2
   AKG + H+ + lipoamide -> CO2 + S-succinyldihydrolipoamide  (mitochondria)
   Genes: OGDH or DHTKD1 or OGDHL
   Evidence: PMID 10676873
   KEGG R01700; MetaNetX MNXR107130, MNXR95657

13. MAR04113, EC 1.1.1.42
   H+ + oxalosuccinate -> AKG + CO2  (peroxisome)
   Genes: IDH1 or IDH2
   Evidence: PMID 16489927, 9866202
   KEGG R00268; MetaNetX MNXR105305

14. MAR04149, EC 2.3.3.8
   ATP + citrate + CoA -> acetyl-CoA + ADP + OAA + Pi  (cytosol)
   Genes: ACLY
   Evidence: PMID 1371749, 7417478
   Rhea 21162, 21160; KEGG R00352; MetaNetX MNXR95268 Closed in the default model.

15. MAR04139, EC 1.1.1.37
   H+ + NADH + OAA -> malate + NAD+  (cytosol)
   Genes: MDH1 or MDH1B
   Evidence: PMID 6625603, 7305925
   KEGG R00342; MetaNetX MNXR101439 Closed in the default model.

16. MAR04408, EC 4.2.1.2
   fumarate + H2O <-> malate  (cytosol)
   Genes: FH
   Evidence: PMID 7287666
   KEGG R01082; MetaNetX MNXR99705

17. MAR04410, EC 4.2.1.2
   fumarate + H2O <-> malate  (mitochondria)
   Genes: FH
   Evidence: PMID 7287666
   KEGG R01082; MetaNetX MNXR99705

18. MAR04141, EC 1.1.1.37
   H+ + NADH + OAA <-> malate + NAD+  (mitochondria)
   Genes: MDH2
   Evidence: PMID 6625603, 7305925
   Rhea 21435, 21432; KEGG R00342; MetaNetX MNXR101439

19. MAR04454, EC 4.2.1.3
   citrate <-> isocitrate  (cytosol)
   Genes: ACO1 or IREB2
   Evidence: PMID 15263083, 16511074
   KEGG R01324; MetaNetX MNXR95384

20. MAR00710, EC 1.1.1.42
   isocitrate + NADP+ -> AKG + CO2 + NADPH  (cytosol)
   Genes: IDH1 or IDH2
   Evidence: PMID 10521434, 15173171
   KEGG R00267; MetaNetX MNXR100781

21. MAR04585, EC 1.1.1.42
   H+ + NADPH + oxalosuccinate <-> isocitrate + NADP+  (cytosol)
   Genes: IDH1 or IDH2
   Evidence: PMID 10521434, 16489927, 9866202
   KEGG R01899; MetaNetX MNXR105340

22. MAR04458, EC 4.2.1.3
   cis-aconitate + H2O -> citrate  (mitochondria)
   Genes: ACO2 or ACO1
   Evidence: PMID 15263083, 16511074
   Rhea 10231, 10228; KEGG R01325; MetaNetX MNXR105321, MNXR95386 Closed in the default model.

23. MAR04145, EC 2.3.3.1, 2.3.3.3
   citrate + CoA + H+ <-> acetyl-CoA + H2O + OAA  (mitochondria)
   Genes: CS
   Evidence: PMID 12549038
   Rhea 16848, 16845; KEGG R00351; MetaNetX MNXR96920

24. MAR04456, EC 4.2.1.3
   citrate -> isocitrate  (mitochondria)
   Genes: ACO2 or ACO1
   Evidence: PMID 15263083, 16511074
   KEGG R01324; MetaNetX MNXR95384 Closed in the default model.

25. MAR03957, EC 1.1.1.41
   isocitrate + NAD+ -> AKG + CO2 + NADH  (mitochondria)
   Genes: IDH3G or IDH3B or IDH3A
   KEGG R00709; MetaNetX MNXR100782

26. MAR03958, EC 1.1.1.42
   isocitrate + NADP+ -> AKG + CO2 + NADPH  (mitochondria)
   Genes: IDH1 or IDH2
   KEGG R00267; MetaNetX MNXR100781

27. MAR04586, EC 1.1.1.42
   H+ + NADPH + oxalosuccinate <-> isocitrate + NADP+  (mitochondria)
   Genes: IDH1 or IDH2
   Evidence: PMID 10521434, 16489927, 9866202
   KEGG R01899; MetaNetX MNXR105340

28. MAR04588, EC 1.1.1.42
   H+ + NADH + oxalosuccinate <-> isocitrate + NAD+  (mitochondria)
   Genes: IDH1 or IDH2
   Evidence: PMID 10521434, 16489927, 18484410, 9866202
   MetaNetX MNXR105341

29. MAR05294, EC 4.1.-.-
   citrate -> acetate + OAA  (mitochondria)
   Genes: CLYBL
   Evidence: PMID 11741334
   Rhea 10761, 10760; KEGG R00362; MetaNetX MNXR96731 Closed in the default model.

30. MAR04465, EC 1.1.1.79, 1.1.1.81
   H+ + hydroxypyruvate + NADPH -> glycerate + NADP+  (cytosol)
   Genes: GRHPR
   Evidence: PMID 2689175, 4835376, 8120891, 9463747
   KEGG R01392; MetaNetX MNXR100336

31. MAR08781
   ATP + glycerate -> 2-phospho-D-glycerate + ADP + H+  (cytosol)
   KEGG R08572; MetaNetX MNXR100329 Closed in the default model.

32. MAR04587, EC 1.1.1.42
   H+ + NADPH + oxalosuccinate <-> isocitrate + NADP+  (peroxisome)
   Genes: IDH1 or IDH2
   Evidence: PMID 10521434, 16489927, 9866202
   KEGG R01899; MetaNetX MNXR105340

33. MAR04589, EC 4.2.1.3
   cis-aconitate + H2O -> isocitrate  (mitochondria)
   Genes: ACO2 or ACO1
   Evidence: PMID 15263083, 16511074
   KEGG R01900; MetaNetX MNXR105342, MNXR95387 Closed in the default model.

34. MAR07706, EC 1.1.3.15
   glycolate + O2 -> glyoxalate + H2O2  (peroxisome)
   Genes: HAO1 or HAO2
   KEGG R00475; MetaNetX MNXR100338 Closed in the default model.

35. MAR07704, EC 1.1.3.15
   glyoxalate + H2O + O2 -> H+ + H2O2 + oxalate  (peroxisome)
   Genes: HAO1 or HAO2
   KEGG R00466; MetaNetX MNXR100305 Closed in the default model.

36. MAR08772, EC 2.7.1.3
   ATP + D-xylulose -> ADP + D-xylulose-1-phosphate + H+  (cytosol)
   Genes: KHK
   MetaNetX MNXR100937 Closed in the default model.

37. MAR08773, EC 4.1.2.13
   D-xylulose-1-phosphate -> DHAP + glycolaldehyde  (cytosol)
   Genes: ALDOC or ALDOB or ALDOA or LOC112694756
   KEGG R01785; MetaNetX MNXR99465 Closed in the default model.

38. MAR08775, EC 1.2.1.4, 1.2.1.5
   glycolaldehyde + H2O + NAD+ -> glycolate + 2 H+ + NADH  (cytosol)
   Genes: ALDH3B1 or ALDH3A2 or ALDH3A1 or ALDH3B2 or ALDH9A1 or ALDH7A1 or ALDH1A3
   Rhea 20002, 20001; KEGG R01333; MetaNetX MNXR100065 Closed in the default model.

39. MAR08774
   H+ + hydroxypyruvate -> CO2 + glycolaldehyde  (cytosol)
   KEGG R01393; MetaNetX MNXR100700 Closed in the default model.

40. MAR08777
   H+ + hydroxypyruvate -> CO2 + glycolaldehyde  (mitochondria)
   KEGG R01393; MetaNetX MNXR100700 Closed in the default model.

41. MAR08778, EC 1.2.1.3
   glycolaldehyde + H2O + NAD+ -> glycolate + 2 H+ + NADH  (mitochondria)
   Genes: ALDH3A2 or ALDH2 or ALDH1B1 or ALDH9A1 or ALDH7A1
   Rhea 20002, 20001; KEGG R01333; MetaNetX MNXR100064 Closed in the default model.

42. MAR08779
   glyoxalate + H+ + NADPH -> glycolate + NADP+  (mitochondria)
   Genes: GRHPR
   KEGG R00465; MetaNetX MNXR100332

43. MAR08780, EC 1.1.1.27
   glyoxalate + H2O + NAD+ -> 2 H+ + NADH + oxalate  (cytosol)
   Genes: LDHB or UEVLD or LDHC or LDHAL6A or LDHD or LDHAL6B
   MetaNetX MNXR100304

44. MAR08782, EC 1.1.1.79, 1.1.1.81
   H+ + hydroxypyruvate + NADH -> glycerate + NAD+  (cytosol)
   Genes: GRHPR
   KEGG R01388; MetaNetX MNXR100325, MNXR100701

45. Hydroxypyruvate Reductase (NADH), EC 1.1.1.27
   3 H+ + 2 hydroxypyruvate + NADH -> NAD+ + 2 (S)-Glycerate  (cytosol)
   Genes: (LDHB and LDHA) or LDHB or LDHA or LDHC or LDHAL6A or LDHD or LDHAL6B
   Evidence: PMID 14635115, 5635456
   MetaNetX MNXR100701

46. Malate Dehydrogenase, Peroxisomal
   NAD+ + malate -> H+ + NADH + OAA  (peroxisome)
   Evidence: PMID 17173541
   MetaNetX MNXR101439 Closed in the default model.

47. Citrate Lyase, EC 4.1.3.6
   citrate -> acetate + OAA  (cytosol)
   Genes: CLYBL
   Evidence: PMID 11741334
   Rhea 10761, 10760; MetaNetX MNXR96731 Closed in the default model.

Subsystem: Tricarboxylic acid cycle and glyoxylate/dicarboxylate metabolism